55565.562 (emmamglass/ProbioticsAndWomensHealth): Nicotinate and nicotinamide metabolism
Organism: Actinomyces graevenitzii
14 reactions and 14 genes.
The model file names no subsystems; reactions are grouped by the subsystem or pathway that their identifiers have in BiGG, VMH, KEGG or MetaCyc, so a group may be only a fragment of its pathway.
The model names genes by KEGG entries, such as ccro:CMC5_006030. These are probably homologs, not this organism's own genes.

1. Rxnbwi-19.X, EC 2.7.1.23
   ATP + NAD <=> NADP + ADP + H+  (cytosol)
   Genes: ccro:CMC5_006030 or ahw:NCTC11636_00652

2. L-aspartate:NADP+ oxidoreductase (deaminating), EC 1.4.1.21
   NADP + L-Aspartate <=> Iminoaspartate + NADPH + H+  (cytosol)
   Genes: ldn:H9L06_04415

3. L-aspartate:NAD+ oxidoreductase (deaminating), EC 1.4.1.21
   NAD + L-Aspartate <=> NADH + H+ + Iminoaspartate  (cytosol)
   Genes: ldn:H9L06_04415

4. NAD diphosphatase, EC 3.6.1.22, 3.6.1.9
   H2O + NAD => AMP + 2 H+ + Nicotinamide ribonucleotide  (cytosol)
   Genes: avc:NCTC10951_01311 or hrr:HZS55_19170

5. Atp:Nicotinamide-Nucleotide Adenylyltransferase, Nucleus, EC 2.7.7.1, 2.7.7.18
   Nicotinamide ribonucleotide + ATP <=> NAD + PPi  (cytosol)
   Genes: mul:MUL_3692 or actz:CWT12_03940

6. Nicotinamide-D-ribonucleotide amidohydrolase, EC 3.5.1.42
   H2O + Nicotinamide ribonucleotide <=> NH3 + Nicotinate ribonucleotide  (cytosol)
   Genes: ard:AXF14_12760

7. Atp:Nicotinamide-Nucleotide Adenylyltransferase, Nucleus, EC 2.7.7.1, 2.7.7.18
   Nicotinate ribonucleotide + ATP => Deamido-NAD + PPi  (cytosol)
   Genes: mul:MUL_3692 or actz:CWT12_03940

8. Nad(+) Synthase (Glutamine-Hydrolysing), EC 6.3.5.1
   H2O + ATP + L-Glutamine + Deamido-NAD => NAD + PPi + AMP + L-Glutamate + 2 H+  (cytosol)
   Genes: asla:NCTC11923_00209

9. Deamino-NAD+ nucleotidohydrolase, EC 3.6.1.22, 3.6.1.9
   H2O + Deamido-NAD <=> AMP + 2 H+ + Nicotinate ribonucleotide  (cytosol)
   Genes: avc:NCTC10951_01311 or hrr:HZS55_19170

10. Nicotinate Phosphoribosyltransferase, EC 2.4.2.11
   PPi + Nicotinate ribonucleotide <=> PRPP + Niacin  (cytosol)
   Genes: actp:B6G06_02840 or aaxa:NCTC10138_01451

11. Nicotinamidase, EC 3.5.1.19, 3.5.1.4
   Nicotinamide + H2O <=> Niacin + NH3  (cytosol)
   Genes: paus:NCTC13651_00923

12. Nicotinate D-ribonucleotide phosphohydrolase, EC 3.1.3.5
   H2O + Nicotinate ribonucleotide => Nicotinate D-ribonucleoside + Phosphate  (cytosol)
   Genes: bih:BIP78_1623

13. Nicotinamide ribonucleotide phosphohydrolase, EC 3.1.3.5
   H2O + Nicotinamide ribonucleotide <=> Phosphate + N-Ribosylnicotinamide  (cytosol)
   Genes: bih:BIP78_1623

14. N-ribosylnicotinamide ribohydrolase, EC 3.2.2.-, 3.2.2.1
   N-Ribosylnicotinamide + H2O => beta-D-Ribofuranose + H+ + Nicotinamide  (cytosol)
   Genes: asg:FB03_00490